261299.0 (lanl/friendlyNets): ubiquinol-8 biosynthesis (eukaryotic)
Organism: Intestinibacter bartlettii
3 reactions.
The model file names no subsystems; reactions are grouped by the subsystem or pathway that their identifiers have in BiGG, VMH, KEGG or MetaCyc, so a group may be only a fragment of its pathway.

reaction | equation | compartment | EC | gene rule | PMID
RXN-9277 | NADPH + O2 + H+ + 3-Octaprenyl-4-hydroxybenzoate → 3,4-dihydroxy-5-all-trans-octaprenylbenzoate + H2O + NADP | cytosol | 1.14.13.- | - | -
3-octaprenyl-4,5-dihydroxybenzoate methyltransferase | S-Adenosyl-L-methionine + 3,4-dihydroxy-5-all-trans-octaprenylbenzoate → S-Adenosyl-homocysteine + H+ + 3-(3,7,11,15,19,23-octamethyltetracosa-2,6,10,14,18,22-hexaenyl) -4-hydroxy-5-methoxy-benzoic acid | cytosol | 2.1.1.114 | - | -
RXN-9283 | 3-(3,7,11,15,19,23-octamethyltetracosa-2,6,10,14,18,22-hexaenyl) -4-hydroxy-5-methoxy-benzoic acid + H+ → CO2 + 2-Octaprenyl-6-methoxyphenol | cytosol | 4.1.1.- | - | -